Histidine metabolism in Escherichia coli (genome 562.5742)
Subsystem of BiGGr 562_5742, a genome-scale metabolic model of Escherichia coli (genome 562.5742). It holds 8 reactions and 9 genes.
The model file names no subsystems; reactions are grouped by the subsystem or pathway that their identifiers have in BiGG, VMH, KEGG or MetaCyc, so a group may be only a fragment of its pathway.

- H2O + L-histidinol(1+) + 2 NAD(1-) -> 3 hydron + L-histidine zwitterion + 2 NADH(2-) in the cytosol. histidinol dehydrogenase (EC 1.1.1.23), encoded by MNFGAFFD_02787. Rhea 20641.
- ATP(4-) + D-ribofuranose 5-phosphate(2-) <-> adenosine 5'-monophosphate(2-) + hydron + 5-O-phosphonato-alpha-D-ribofuranosyl diphosphate(5-) in the cytosol. phosphoribosylpyrophosphate synthetase (EC 2.7.6.1), encoded by MNFGAFFD_01940. Rhea 15609.
- ATP(4-) + 5-O-phosphonato-alpha-D-ribofuranosyl diphosphate(5-) -> diphosphate(3-) + 1-(5-phospho-beta-D-ribosyl)-ATP(6-) in the cytosol. ATP phosphoribosyltransferase (EC 2.4.2.17), encoded by MNFGAFFD_02786. Rhea 18473.
- H2O + 1-(5-phospho-beta-D-ribosyl)-ATP(6-) -> hydron + diphosphate(3-) + 1-(5-phosphonato-beta-D-ribosyl)-5'-AMP(4-) in the cytosol. phosphoribosyl-ATP pyrophosphatase (EC 3.6.1.31), encoded by MNFGAFFD_02793. Rhea 22828.
- 1-(5-phospho-beta-D-ribosyl)-5-[(5-phospho-beta-D-ribosylamino)methylideneamino]imidazole-4-carboxamide(4-) <-> 5-[(5-phospho-1-deoxy-D-ribulos-1-ylimino)methylamino]-1-(5-phospho-beta-D-ribosyl)imidazole-4-carboxamide(4-) in the cytosol. 1-(5-phosphoribosyl)-5-[(5-phosphoribosylamino)methylideneamino)imidazole-4-carboxamide isomerase (EC 5.3.1.16), encoded by MNFGAFFD_02791. Rhea 15469.
- L-glutamine + 5-[(5-phospho-1-deoxy-D-ribulos-1-ylimino)methylamino]-1-(5-phospho-beta-D-ribosyl)imidazole-4-carboxamide(4-) -> 5-amino-1-(5-phospho-D-ribosyl)imidazole-4-carboxamide(2-) + D-erythro-1-(imidazol-4-yl)glycerol 3-phosphate(2-) + L-glutamate(1-) + hydron in the cytosol. Imidazole-glycerol-3-phosphate synthase (EC 2.4.2.-, 4.1.3.-, 4.3.2.), encoded by MNFGAFFD_02790 and MNFGAFFD_02792. Rhea 24793.
- D-erythro-1-(imidazol-4-yl)glycerol 3-phosphate(2-) -> H2O + 3-(imidazol-4-yl)-2-oxopropyl phosphate(2-) in the cytosol. imidazoleglycerol-phosphate dehydratase (EC 4.2.1.19), encoded by MNFGAFFD_02789. Rhea 11040.
- L-glutamate(1-) + 3-(imidazol-4-yl)-2-oxopropyl phosphate(2-) -> 2-oxoglutarate(2-) + L-histidinol phosphate(1-) in the cytosol. histidinol-phosphate transaminase (EC 2.6.1.9), encoded by MNFGAFFD_02788. Rhea 23744.